One subsystem of 2702.104 (emmamglass/Gardnerella_Pangenome), a genome-scale metabolic model of Gardnerella vaginalis: 3 reactions and 4 genes.
The model file names no subsystems; reactions are grouped by the subsystem or pathway that their identifiers have in BiGG, VMH, KEGG or MetaCyc, so a group may be only a fragment of its pathway.
The model names genes by KEGG entries, such as gvg:HMPREF0421_20475. These are probably homologs, not this organism's own genes.

- UDP-MurNAc + ATP + L-Alanine => UDP-N-acetylmuramoyl-L-alanine + ADP + Phosphate + H+ in the cytosol. UDP-N-acetylmuramate:L-alanine ligase (ADP-forming) (EC 6.3.2.8), encoded by gvg:HMPREF0421_20475.
- D-Glutamate + UDP-N-acetylmuramoyl-L-alanine + ATP => UDP-N-acetylmuramoyl-L-alanyl-D-glutamate + ADP + Phosphate + H+ in the cytosol. UDP-N-acetylmuramoyl-L-alanine:D-glutamate ligase(ADP-forming) (EC 6.3.2.9), encoded by gvg:HMPREF0421_20472 or teh:GKE56_06805.
- L-Glutamate <=> D-Glutamate in the cytosol. Glutamate Racemase (EC 5.1.1.3), encoded by gvg:HMPREF0421_20490.

Genes: gvg:HMPREF0421_20475, gvg:HMPREF0421_20472, teh:GKE56_06805, gvg:HMPREF0421_20490

Subsystem: D-Glutamine and D-glutamate metabolism